One subsystem of 283166.5 (emmamglass/PATHGENN), a genome-scale metabolic model of Bartonella henselae str. Houston-1: 4 reactions and 1 gene.
The model file names no subsystems; reactions are grouped by the subsystem or pathway that their identifiers have in BiGG, VMH, KEGG or MetaCyc, so a group may be only a fragment of its pathway.
The model names genes by KEGG entries, such as hoh:Hoch_5279. These are probably homologs, not this organism's own genes.

1. rxn03603, EC 1.14.12.-
   Toluate + NADPH + O2 + H+ -> 4-Methylcyclohexa-3,5-diene-1,2-cis-diol-1-carboxylic acid + NADP  (cytosol)
   Genes: hoh:Hoch_5279

2. rxn03728, EC 1.14.12.-
   o-Toluate + NADH + O2 + H+ -> 1,2-Dihydroxy-6-methylcyclohexa-3,5-dienecarboxylate + NAD  (cytosol)
   Genes: hoh:Hoch_5279

3. benzoate 1,2-dioxygenase, EC 1.14.12.-
   NADH + O2 + H+ + Toluate -> 4-Methylcyclohexa-3,5-diene-1,2-cis-diol-1-carboxylic acid + NAD  (cytosol)
   Genes: hoh:Hoch_5279

4. benzoate 1,2-dioxygenase, EC 1.14.12.-
   m-toluate + NADH + O2 + H+ -> 1,2-Dihydroxy-3-methylcyclohexa-3,5-dienecarboxylate + NAD  (cytosol)
   Genes: hoh:Hoch_5279

Subsystem: Xylene degradation